AGORA2 Helicobacter pylori B45: genome-scale metabolic model of Helicobacter pylori B45 (version 2.01)
AGORA2 reconstructs the metabolism of human-associated microbes: drafts from KBase/ModelSEED refined with the DEMETER pipeline (Heinken et al. 2023, PMID 36658342).

The model has 1091 reactions, 1016 metabolites and 417 genes. Metabolites by compartment: cytoplasm 805, extracellular 106, periplasm 105.
Reactions are grouped by the subsystem they have in other AGORA2 strains.

Subsystems (reactions, genes):
- Transport, periplasmatic: 214, 0
- Glycerophospholipid metabolism: 130, 11
- Exchange/demand reaction: 120, 93
- Fatty acid synthesis: 99, 5
- Nucleotide interconversion: 48, 20
- Cell wall biosynthesis: 32, 15
- Lipopolysaccharide biosynthesis: 31, 13
- Folate metabolism: 23, 14
- Glycolysis/gluconeogenesis: 19, 15
- Ubiquinone and other terpenoid-quinone biosynthesis: 19, 9
- Peptide metabolism: 18, 2
- Pentose phosphate pathway: 18, 11
- Arginine and proline metabolism: 17, 13
- Citric acid cycle: 14, 12
- Valine, leucine, and isoleucine metabolism: 13, 7
- CoA synthesis: 12, 9
- Reactions with no subsystem: 12, 0
- Terpenoid backbone biosynthesis: 12, 6
- Purine synthesis: 11, 3
- Methionine and cysteine metabolism: 11, 6
- Vitamin B2 metabolism: 11, 10
- NAD metabolism: 11, 7
- Phenylalanine metabolism: 11, 9
- Vitamin B12 metabolism: 10, 1
- Glycine, serine, alanine, and threonine metabolism: 10, 11
- Pyrimidine synthesis: 10, 12
- Lysine metabolism: 9, 9
- Tryptophan metabolism: 9, 12
- Alanine and aspartate metabolism: 9, 7
- Fatty acid oxidation: 8, 4
- Heme synthesis: 8, 7
- Vitamin B6 metabolism: 7, 9
- Fructose and mannose metabolism: 7, 5
- Thiamine metabolism: 7, 10
- Glutathione metabolism: 6, 3
- Biotin metabolism: 6, 7
- Aminosugar metabolism: 6, 6
- Purine catabolism: 6, 2
- Glutamate metabolism: 5, 4
- Pyruvate metabolism: 4, 7
- Respiration: 4, 4
- Drug metabolism: 4, 1
- Tyrosine metabolism: 4, 3
- Unassigned: 4, 2
- Urea cycle: 3, 2
- Tetrahydrobiopterin metabolism: 3, 3
- Cholesterol metabolism: 3, 2
- ROS detoxification: 3, 5
- Nucleotide salvage pathway: 2, 2
- Pyrimidine catabolism: 2, 2
- Nucleotide sugar metabolism: 2, 0
- Galactose metabolism: 2, 2
- tRNA Charging: 2, 1
- Sulfur metabolism: 2, 1
- Benzoate degradation: 1, 1
- Propanoate metabolism: 1, 1
- Transport: 1, 0
- Beta-alanine metabolism: 1, 1
- Aminobenzoate degradation: 1, 1
- Transport, extracellular: 1, 0
- Steroid metabolism: 1, 0
- N-glycan degradation: 1, 0
- Exchange and demand reactions: 1, 0
- Nitrogen metabolism: 1, 0
- Miscellaneous: 1, 2
- Selenoamino acid metabolism: 1, 1
- N-glycan metabolism: 1, 0
- Histidine metabolism: 1, 1
- CoA catabolism: 1, 0
- Oxidative phosphorylation: 1, 1
- Pentose and glucuronate interconversions: 1, 1
- Others: 1, 1